Cardiolipin Biosynthesis CL(13:0/a-13:0/i-24:0/a-25:0) (SMP0196442)

Organism: Homo sapiens
Category: Metabolite Pathway / Metabolic

Description
Cardiolipin (CL) is an important component of the inner mitochondrial membrane where it constitutes about 20% of the total lipid composition. It is essential for the optimal function of numerous enzymes that are involved in mitochondrial energy metabolism (Wikipedia). Cardiolipin biosynthesis occurs mainly in the mitochondria, but there also exists an alternative synthesis route for CDP-diacylglycerol that takes place in the endoplasmic reticulum. This second route may supplement this pathway. All membrane-localized enzymes are coloured dark green in the image. First, dihydroxyacetone phosphate (or glycerone phosphate) from glycolysis is used by the cytosolic enzyme glycerol-3-phosphate dehydrogenase [NAD(+)] to synthesize sn-glycerol 3-phosphate. Second, the mitochondrial outer membrane enzyme glycerol-3-phosphate acyltransferase esterifies an acyl-group to the sn-1 position of sn-glycerol 3-phosphate to form 1-acyl-sn-glycerol 3-phosphate (lysophosphatidic acid or LPA). Third, the enzyme 1-acyl-sn-glycerol-3-phosphate acyltransferase converts LPA into phosphatidic acid (PA or 1,2-diacyl-sn-glycerol 3-phosphate) by esterifying an acyl-group to the sn-2 position of the glycerol backbone. PA is then transferred to the inner mitochondrial membrane to continue cardiolipin synthesis. Fourth, magnesium-dependent phosphatidate cytidylyltransferase catalyzes the conversion of PA into CDP-diacylglycerol. Fifth, CDP-diacylglycerol--glycerol-3-phosphate 3-phosphatidyltransferase synthesizes phosphatidylglycerophosphate (PGP). Sixth, phosphatidylglycerophosphatase and protein-tyrosine phosphatase dephosphorylates PGP to form phosphatidylglycerol (PG). Last, cardiolipin synthase catalyzes the synthesis of cardiolipin by transferring a phosphatidyl group from a second CDP-diacylglycerol to PG. It requires a divalent metal cation cofactor.

Reactions among these elements
1. Dihydroxyacetone phosphate + NADH => Glycerol 3-phosphate + NAD; catalyst: Glycerol-3-phosphate dehydrogenase [NAD(+)], cytoplasmic (GPD1)

Proteins
Glycerol-3-phosphate dehydrogenase [NAD(+)], cytoplasmic (GPD1, P21695); 1-Acyl-sn-glycerol-3-phosphate acyltransferase epsilon (AGPAT5, Q9NUQ2); Phosphatidate cytidylyltransferase 2 (CDS2, O95674); CDP-diacylglycerol--glycerol-3-phosphate 3-phosphatidyltransferase, mitochondrial (PGS1, Q32NB8); Phosphatidylglycerophosphatase and protein-tyrosine phosphatase 1 (PTPMT1, Q8WUK0); Cardiolipin synthase (CRLS1, Q9UJA2); Glycerol-3-phosphate acyltransferase

Genes in the diagram
GPAM

Metabolites
Anteisotridecanoyl-CoA; CDP-DG(i-24:0/a-25:0); Coenzyme A; Cytidine monophosphate; Cytidine triphosphate; Dihydroxyacetone phosphate; Glycerol 3-phosphate; Hydrogen Ion; NAD; NADH; PG(16:0/16:0); Phosphate; Pyrophosphate; Tridecanoyl-CoA; Water

References
PMID 16678169, PMID 21173190, PMID 22409430, PMID 16460752, PMID 24549054, PMID 7772607, PMID 14702039, PMID 17974005